One subsystem of KBase model GCF_000069945.1, a genome-scale metabolic model of Corynebacterium urealyticum DSM 7109: 9 reactions and 5 genes.
The model file names no subsystems; reactions are grouped by the subsystem or pathway that their identifiers have in BiGG, VMH, KEGG or MetaCyc, so a group may be only a fragment of its pathway.

- D-Ribulose5-phosphate → Formate + H+ + 3-4-dihydroxy-2-butanone4-phosphate in the cytosol. D-ribulose 5-phosphate formate-lyase (L-3,4-dihydroxybutan-2-one 4-phosphate-forming) (EC 4.1.99.12), encoded by CU_RS04960. KEGG R07281.
- 4--1-D-Ribitylamino-5-aminouracil + 3-4-dihydroxy-2-butanone4-phosphate ⇌ 2 H2O + Phosphate + H+ + 6-7-Dimethyl-8--1-D-ribityllumazine in the cytosol. 5-amino-6-(D-ribitylamino)uracil butanedionetransferase (EC 2.5.1.78), encoded by CU_RS04965. KEGG R04457.
- H+ + 2 6-7-Dimethyl-8--1-D-ribityllumazine → Riboflavin + 4--1-D-Ribitylamino-5-aminouracil in the cytosol. 6,7-Dimethyl-8-(1-D-ribityl)lumazine:6,7-dimethyl-8-(1-D-ribityl)lumazine 2,3-butanediyltransferase (EC 2.5.1.9), encoded by CU_RS04955. KEGG R00066.
- ATP + Riboflavin ⇌ ADP + FMN + H+ in the cytosol. ATP:riboflavin 5'-phosphotransferase (EC 2.7.1.26), encoded by CU_RS04300. KEGG R00549.
- ATP + FMN → PPi + FAD in the cytosol. ATP:FMN adenylyltransferase (EC 2.7.7.2), encoded by CU_RS04300. KEGG R00161.
- 3 H2O + GTP → PPi + Formate + 3 H+ + 2,5-Diamino-6-(5'-phosphoribosylamino)-4-pyrimidineone in the cytosol. GTP 7,8-8,9-dihydrolase (diphosphate-forming) (EC 3.5.4.25), encoded by CU_RS04960. KEGG R00425.
- H2O + H+ + 2,5-Diamino-6-(5'-phosphoribosylamino)-4-pyrimidineone → NH3 + 5-Amino-6--5-phosphoribosylaminouracil in the cytosol. 2,5-Diamino-6-hydroxy-4-(5-phosphoribosylamino)-pyrimidine 2-aminohydrolase (EC 3.5.4.26), encoded by CU_RS04950. KEGG R03459.
- NADP + 5-Amino-6--5-phosphoribitylaminouracil ⇌ NADPH + H+ + 5-Amino-6--5-phosphoribosylaminouracil in the cytosol. 5-amino-6-(5-phosphoribitylamino)uracil:NADP+ 1'-oxidoreductase (EC 1.1.1.193), encoded by CU_RS04950. KEGG R03458.
- H2O + 5-Amino-6--5-phosphoribitylaminouracil → Phosphate + 4--1-D-Ribitylamino-5-aminouracil in the cytosol. pyrimidine phosphatase (EC 3.1.3.-, 3.1.3.104), no gene assigned. KEGG R07280.

Subsystem: Riboflavin metabolism